A KEGG organism pathway
Organism: Salmonella enterica subsp. enterica serovar Heidelberg 41578 (Prokaryotes > Bacteria > Enterobacteria > Salmonella)
Genes are placed on KEGG's reference pathway by orthology. The organism may not use every step.

[Interactions and regulation (reference wiring, genes placed by orthology)]
* Key: -> activation, -| inhibition, => induced expression, =| repressed expression, --- binding, -+- dissociation, ..> indirect effect, -/- lost interaction, ... state change.
* Orthophosphate is linked to phoR (relation type not given)
* phoR -> SEEH1578_11415 [phoB] (phosphorylation)
* Nitrate/Nitrite is linked to SEEH1578_18085 [narX] and SEEH1578_21715 [narQ] (relation type not given)
* SEEH1578_18085 [narX] -> SEEH1578_18090 [narL] (phosphorylation)
* SEEH1578_18090 [narL] =| SEEH1578_07900 [frdA]; SEEH1578_07895 [frdB]; SEEH1578_07890 [frdC]; SEEH1578_07885 [frdD]
* SEEH1578_18090 [narL] => narZ/narG; narY/narH; SEEH1578_17140 [narJ]/SEEH1578_18065 [narJ]; narI/SEEH1578_17145 [narI]; SEEH1578_17085 [fdnH]; SEEH1578_17080 [fdnI]
* SEEH1578_21715 [narQ] -> SEEH1578_20505 [narP]; SEEH1578_18090 [narL] (phosphorylation)
* SEEH1578_20505 [narP] => SEEH1578_17085 [fdnH]; SEEH1578_17080 [fdnI]
* Magnesium cation is linked to SEEH1578_15385 [phoQ] (relation type not given)
* SEEH1578_15385 [phoQ] -> SEEH1578_15390 [phoP] (phosphorylation)
* SEEH1578_15390 [phoP] => SEEH1578_15465 [pagC]; SEEH1578_18595 [pagO]; SEEH1578_21300 [pgtE]; SEEH1578_07785 [phoN]
* Polymyxin B is linked to SEEH1578_15385 [phoQ] (relation type not given)
* Potassium cation is linked to envZ (relation type not given)
* envZ -> ompR (phosphorylation)
* ompR => SEEH1578_20610 [ompC]; SEEH1578_14195 [ompF]
* D-Glucose 6-phosphate is linked to SEEH1578_05090 [uhpC]/SEEH1578_20265 [uhpC] (relation type not given)
* SEEH1578_05090 [uhpC]/SEEH1578_20265 [uhpC] -> SEEH1578_05095 [uhpB]
* SEEH1578_05095 [uhpB] -> SEEH1578_05100 [uhpA] (phosphorylation)
* SEEH1578_05100 [uhpA] => uhpT
* SEEH1578_16575 [rstB] -> SEEH1578_16595 [rstA] (phosphorylation)
* cpxA -> SEEH1578_06340 [cpxR] (phosphorylation)
* SEEH1578_06340 [cpxR] => SEEH1578_10165 [degP]
* SEEH1578_08985 [creC] -> SEEH1578_08980 [creB] (phosphorylation)
* D-Glucose is linked to the complex of SEEH1578_20625 [rcsC] + rcsF (relation type not given)
* the complex of SEEH1578_20625 [rcsC] + rcsF -> SEEH1578_20615 [rcsD] (phosphorylation)
* SEEH1578_20615 [rcsD] -> the complex of rcsA + SEEH1578_20620 [rcsB] (phosphorylation)
* SEEH1578_19030 [sdiA] -> SEEH1578_19015 [uvrY]
* SEEH1578_22930 [csrA] => SEEH1578_00850 [barA]
* SEEH1578_00850 [barA] -> SEEH1578_19015 [uvrY] (phosphorylation)
* Fe3+ is linked to SEEH1578_07635 [basS] (relation type not given)
* SEEH1578_07635 [basS] -> SEEH1578_07640 [basR] (phosphorylation)
* SEEH1578_07640 [basR] => SEEH1578_20760 [arnB]
* SEEH1578_19930 [baeS] -> SEEH1578_19935 [baeR] (phosphorylation)
* SEEH1578_19935 [baeR] => SEEH1578_19925 [mdtD]; SEEH1578_21720 [acrD]
* SEEH1578_19935 [baeR] =| SEEH1578_19910 [mdtA]; SEEH1578_19915 [mdtB]; SEEH1578_19920 [mdtC]
* Trimethylamine N-oxide is linked to SEEH1578_05295 [torS] (relation type not given)
* SEEH1578_05295 [torS] -> SEEH1578_05285 [torR] (phosphorylation)
* SEEH1578_05285 [torR] => SEEH1578_05280 [torC]; SEEH1578_05275 [torA]; torD
* L-Noradrenaline/L-Adrenaline -> SEEH1578_02035 [qseC]
* SEEH1578_02035 [qseC] -> SEEH1578_02030 [qseB] (phosphorylation)
* SEEH1578_02030 [qseB] => SEEH1578_19070 [fliC]/SEEH1578_22670 [fliC]; fliA; SEEH1578_18920 [motA]; SEEH1578_18930 [flhD]; SEEH1578_18925 [flhC]
* Potassium cation -> SEEH1578_12920 [kdpD]
* SEEH1578_12920 [kdpD] -> SEEH1578_12915 [kdpE] (phosphorylation)
* SEEH1578_12915 [kdpE] => SEEH1578_12935 [kdpA]; SEEH1578_12930 [kdpB]; SEEH1578_12925 [kdpC]; SEEH1578_12940 [kdpF]
* Ubiquinone/Menaquinone/2-Demethylmenaquinone -| SEEH1578_02745 [arcB]
* SEEH1578_02745 [arcB] -> SEEH1578_09030 [arcA] (phosphorylation)
* SEEH1578_22730 [tctE] -> SEEH1578_22735 [tctD] (phosphorylation)
* SEEH1578_22735 [tctD] => SEEH1578_22750 [tctA]; SEEH1578_22745 [tctB]; SEEH1578_22740 [tctC]
* SEEH1578_10190 [glnD] -> SEEH1578_22130 [glnB]
* SEEH1578_22130 [glnB] -> glnL
* glnL -> glnG (phosphorylation)
* glnG => glnA
* Zinc cation/Lead is linked to SEEH1578_07045 [zraS] (relation type not given)
* SEEH1578_07045 [zraS] -> SEEH1578_07050 [zraR] (phosphorylation)
* SEEH1578_07050 [zraR] => zraP
* Nitrogen is linked to glnL (relation type not given)
* SEEH1578_21315 [pgtC] -> SEEH1578_21310 [pgtB]
* SEEH1578_21310 [pgtB] -> SEEH1578_21305 [pgtA] (phosphorylation)
* SEEH1578_21305 [pgtA] => SEEH1578_21325 [pgtP]
* L-Noradrenaline/L-Adrenaline is linked to SEEH1578_02035 [qseC] (relation type not given)
* SEEH1578_02035 [qseC] -> SEEH1578_22145 [glrK] (indirect effect)
* SEEH1578_22145 [glrK] -> the complex of SEEH1578_22135 [glrR] + SEEH1578_02705 [rpoN] (phosphorylation)
* the complex of SEEH1578_18910 [cheA] + SEEH1578_02225 [aer] group (SEEH1578_02225 [aer], SEEH1578_08720 [tsr], SEEH1578_02220 [tar], SEEH1578_18900 [tar], SEEH1578_17375 [trg], SEEH1578_01900 [mcp], SEEH1578_03955 [mcp]) + SEEH1578_18905 [cheW] -> SEEH1578_18885 [cheY]; SEEH1578_18890 [cheB]; SEEH1578_20850 [cheV] (phosphorylation)
* SEEH1578_18890 [cheB] -| SEEH1578_02225 [aer] group (demethylation)
* SEEH1578_18895 [cheR] -> SEEH1578_02225 [aer] group (methylation)
* Citrate is linked to dpiB/SEEH1578_09300 [dpiB] (relation type not given)
* dpiB/SEEH1578_09300 [dpiB] -> dpiA/SEEH1578_09295 [dpiA] (phosphorylation)
* dpiA/SEEH1578_09295 [dpiA] => SEEH1578_09325 [citC]/SEEH1578_12550 [citC]; SEEH1578_09330 [citD]/SEEH1578_12545 [citD]; SEEH1578_09335 [citE]/SEEH1578_12540 [citE]; SEEH1578_09340 [citF]/SEEH1578_12535 [citF]; citX/SEEH1578_09345 [citX]; citG/SEEH1578_09350 [citG]; SEEH1578_12520 [citT]
* Fumarate is linked to SEEH1578_07695 [dcuS] (relation type not given)
* SEEH1578_07695 [dcuS] -> SEEH1578_07690 [dcuR] (phosphorylation)
* SEEH1578_07690 [dcuR] => SEEH1578_04065 [dcuB]/SEEH1578_07685 [dcuB]
* Tetrathionate is linked to SEEH1578_16165 [ttrS] (relation type not given)
* SEEH1578_16165 [ttrS] -> SEEH1578_16170 [ttrR] (phosphorylation)
* SEEH1578_16170 [ttrR] => SEEH1578_16150 [ttrA]; SEEH1578_16160 [ttrB]; SEEH1578_16155 [ttrC]
* SEEH1578_16195 [ssrA] -> SEEH1578_16190 [ssrB] (phosphorylation)
* SEEH1578_16190 [ssrB] => SEEH1578_16195 [ssrA]; SEEH1578_16190 [ssrB]
* Pyruvate -> SEEH1578_20070 [btsS]
* SEEH1578_20070 [btsS] -> SEEH1578_20065 [btsR] (phosphorylation)
* SEEH1578_20065 [btsR] => SEEH1578_08715 [btsT]
* SEEH1578_15090 [flgM] -| fliA

[Genes]
* phoR (SEEH1578_11420): phosphate regulon sensor protein [K07636; EC 2.7.13.3]
* SEEH1578_11415: transcriptional regulator PhoB [K07657]
* SEEH1578_05440: phosphate ABC transporter periplasmic substrate-binding protein PstS [K02040]
* SEEH1578_15385: sensor protein PhoQ [K07637; EC 2.7.13.3]
* SEEH1578_15390: DNA-binding transcriptional regulator PhoP [K07660]
* SEEH1578_15465: Attachment invasion locus protein precursor [K07804]
* SEEH1578_18595: drug/metabolite transporter permease [K07790]
* SEEH1578_21300: outer membrane protease [K08477; EC 3.4.21.-]
* SEEH1578_07785: nonspecific acid phosphatase [K09474; EC 3.1.3.2]
* envZ (SEEH1578_03585): osmolarity sensor protein [K07638; EC 2.7.13.3]
* ompR (SEEH1578_03590): osmolarity response regulator [K07659]
* SEEH1578_20610: outer membrane porin protein C [K09475]
* SEEH1578_14195: outer membrane protein F [K09476]
* cpxA (SEEH1578_06335): two-component sensor protein [K07640; EC 2.7.13.3]
* SEEH1578_06340: DNA-binding transcriptional regulator CpxR [K07662]
* SEEH1578_16575: sensor protein RstB [K07639; EC 2.7.13.3]
* SEEH1578_16595: DNA-binding transcriptional regulator RstA [K07661]
* SEEH1578_10165: serine endoprotease [K04771; EC 3.4.21.107]
* SEEH1578_08985: sensory histidine kinase CreC [K07641; EC 2.7.13.3]
* SEEH1578_08980: DNA-binding response regulator CreB [K07663]
* SEEH1578_19930: signal transduction histidine-protein kinase BaeS [K07642; EC 2.7.13.3]
* SEEH1578_19935: DNA-binding transcriptional regulator BaeR [K07664]
* SEEH1578_19910: multidrug efflux system subunit MdtA [K07799]
* SEEH1578_19915: multidrug efflux system subunit MdtB [K07788]
* SEEH1578_19920: multidrug efflux system subunit MdtC [K07789]
* SEEH1578_19925: transporter [K18326]
* SEEH1578_21720: aminoglycoside/multidrug efflux system [K18324]
* SEEH1578_07635: sensor protein BasS/PmrB [K07643; EC 2.7.13.3]
* SEEH1578_07640: DNA-binding transcriptional regulator BasR [K07771]
* SEEH1578_20760: UDP-4-amino-4-deoxy-L-arabinose--oxoglutarate aminotransferase [K07806; EC 2.6.1.87]
* SEEH1578_02035: sensor protein QseC [K07645; EC 2.7.13.3]
* SEEH1578_02030: DNA-binding transcriptional regulator QseB [K07666]
* SEEH1578_18930: transcriptional activator FlhD [K02403]
* SEEH1578_18925: transcriptional activator FlhC [K02402]
* SEEH1578_19070: flagellin [K02406]
* SEEH1578_22670: flagellin [K02406]
* fliA (SEEH1578_19060): flagellar biosynthesis sigma factor [K02405]
* SEEH1578_18920: flagellar motor protein MotA [K02556]
* SEEH1578_12920: sensor protein KdpD [K07646; EC 2.7.13.3]
* SEEH1578_12915: DNA-binding transcriptional activator KdpE [K07667]
* SEEH1578_12935: potassium-transporting ATPase subunit A [K01546]
* SEEH1578_12930: potassium-transporting ATPase subunit B [K01547; EC 7.2.2.6]
* SEEH1578_12925: potassium-transporting ATPase subunit C [K01548]
* SEEH1578_12940: K+-transporting ATPase, F subunit [K01545]
* SEEH1578_05295: hybrid sensory histidine kinase TorS [K07647; EC 2.7.13.3]
* SEEH1578_05285: DNA-binding transcriptional regulator TorR [K07772]
* SEEH1578_05280: trimethylamine N-oxide reductase cytochrome c-type subunit [K03532]
* SEEH1578_05275: trimethylamine N-oxide reductase I catalytic subunit [K07811; EC 1.7.2.3]
* torD (SEEH1578_05270): chaperone protein TorD [K03533]
* SEEH1578_02745: aerobic respiration control sensor protein ArcB [K07648; EC 2.7.13.3]
* SEEH1578_09030: two-component response regulator [K07773]
* SEEH1578_22730: tricarboxylic transport regulatory protein [K07649; EC 2.7.13.3]
* SEEH1578_22735: transcriptional regulatory protein TctD [K07774]
* SEEH1578_22750: Tricarboxylate transport membrane protein TctA [K07793]
* SEEH1578_22745: hypothetical protein [K07794]
* SEEH1578_22740: tricarboxylic transport [K07795]
* dnaA (SEEH1578_05360): chromosomal replication initiation protein [K02313]
* SEEH1578_17245: D-alanyl-D-alanine dipeptidase [K08641; EC 3.4.13.22]
* SEEH1578_12355: outer membrane receptor FepA [K19611]
* SEEH1578_22700: outer membrane receptor FepA [K19611]
* SEEH1578_09300: sensor kinase DpiB [K07700; EC 2.7.13.3]
* dpiB (SEEH1578_12555): sensor histidine kinase DpiB [K07700; EC 2.7.13.3]
* SEEH1578_09295: putative C4-dicarboxylate response regulator dctR [K07702]
* dpiA (SEEH1578_12560): two-component response regulator DpiA [K07702]
* SEEH1578_09325: [citrate [pro-3S]-lyase] ligase [K01910; EC 6.2.1.22]
* SEEH1578_12550: [citrate [pro-3S]-lyase] ligase [K01910; EC 6.2.1.22]
* SEEH1578_09330: citrate lyase subunit gamma [K01646]
* SEEH1578_12545: citrate lyase subunit gamma [K01646]
* SEEH1578_09335: citrate lyase subunit beta [K01644; EC 4.1.3.34]
* SEEH1578_12540: citrate lyase subunit beta [K01644; EC 4.1.3.34]
* SEEH1578_09340: citrate lyase subunit alpha [K01643; EC 2.8.3.10]
* SEEH1578_12535: citrate lyase subunit alpha [K01643; EC 2.8.3.10]
* SEEH1578_09345: Apo-citrate lyase phosphoribosyl-dephospho-CoA transferase [K05964; EC 2.7.7.61]
* citX (SEEH1578_12530): 2'-(5''-triphosphoribosyl)-3'-dephospho-CoA:apo-citrate lyase [K05964; EC 2.7.7.61]
* SEEH1578_09350: triphosphoribosyl-dephospho-CoA synthase [K05966; EC 2.4.2.52]
* citG (SEEH1578_12525): triphosphoribosyl-dephospho-CoA synthase [K05966; EC 2.4.2.52]
* SEEH1578_12520: citrate:succinate antiporter [K09477]
* SEEH1578_07695: sensory histidine kinase DcuS [K07701; EC 2.7.13.3]
* SEEH1578_07690: DNA-binding transcriptional activator DcuR [K07703]
* SEEH1578_04065: anaerobic C4-dicarboxylate transporter [K07792]
* SEEH1578_07685: anaerobic C4-dicarboxylate transporter [K07792]
* SEEH1578_17070: malate dehydrogenase [K00027; EC 1.1.1.38]
* SEEH1578_20070: two-component system sensor kinase [K27882; EC 2.7.13.3]
* SEEH1578_20065: two-component response-regulatory protein YehT [K27883]
* SEEH1578_08715: putative carbon starvation protein [K23676]
* SEEH1578_22195: Major Facilitator Superfamily protein [K08177]
* SEEH1578_18085: nitrate/nitrite sensor protein NarX [K07673; EC 2.7.13.3]
* SEEH1578_18090: transcriptional regulator NarL [K07684]
* SEEH1578_21715: nitrate/nitrite sensor protein NarQ [K07674; EC 2.7.13.3]
* SEEH1578_20505: transcriptional regulator NarP [K07685]
* narZ (SEEH1578_17130): nitrate reductase Z subunit alpha [K00370; EC 1.7.5.1, 1.7.99.-]
* narG (SEEH1578_18075): nitrate reductase A subunit alpha [K00370; EC 1.7.5.1, 1.7.99.-]
* narY (SEEH1578_17135): nitrate reductase Z subunit beta [K00371; EC 1.7.5.1, 1.7.99.-]
* narH (SEEH1578_18070): nitrate reductase A subunit beta [K00371; EC 1.7.5.1, 1.7.99.-]
* SEEH1578_17145: nitrate reductase 2 subunit gamma [K00374; EC 1.7.5.1, 1.7.99.-]
* narI (SEEH1578_18060): nitrate reductase A subunit gamma [K00374; EC 1.7.5.1, 1.7.99.-]
* SEEH1578_17140: nitrate reductase 2 subunit delta [K00373]
* SEEH1578_18065: nitrate reductase molybdenum cofactor assembly chaperone NarJ [K00373]
* SEEH1578_17085: formate dehydrogenase-N subunit beta [K08349]
* SEEH1578_17080: formate dehydrogenase-N subunit gamma [K08350]
* SEEH1578_07900: fumarate reductase flavoprotein subunit [K00244; EC 1.3.5.1]
* SEEH1578_07895: fumarate reductase iron-sulfur subunit [K00245; EC 1.3.5.1]
* SEEH1578_07890: fumarate reductase subunit C [K00246]
* SEEH1578_07885: fumarate reductase subunit D [K00247]
* SEEH1578_05090: regulatory protein UhpC [K07783]
* SEEH1578_20265: Glycerol-3-phosphate transporter G-3-P transporter, G-3-P permease [K07783]
* SEEH1578_05095: sensory histidine kinase UhpB [K07675; EC 2.7.13.3]
* SEEH1578_05100: DNA-binding transcriptional activator UhpA [K07686]
* uhpT (SEEH1578_05085): sugar phosphate antiporter [K07784]
* rcsF (SEEH1578_10340): outer membrane lipoprotein [K06080]
* SEEH1578_20625: hybrid sensory kinase in two-component regulatory system with RcsB and YojN [K07677; EC 2.7.13.3]
* SEEH1578_20615: phosphotransfer intermediate protein in two-component regulatory system with RcsBC [K07676; EC 2.7.13.3]
* rcsA (SEEH1578_19185): colanic acid capsular biosynthesis activation protein A [K07781]
* SEEH1578_20620: transcriptional regulator RcsB [K07687]
* SEEH1578_00850: hybrid sensory histidine kinase BarA [K07678; EC 2.7.13.3]
* SEEH1578_19015: response regulator [K07689]
* SEEH1578_19030: DNA-binding transcriptional activator SdiA [K07782]
* SEEH1578_22930: carbon storage regulator [K03563]
* SEEH1578_12180: transcriptional regulator FimZ [K07688]
* SEEH1578_04280: long polar fimbrial chaperone LpfB [K07346]
* SEEH1578_09010: fimbrial assembly chaperone SthB [K07346]
* SEEH1578_09140: fimbrial chaperone protein BcfB [K07346]
* SEEH1578_09960: fimbrial chaperone protein StiB [K07346]
* SEEH1578_04275: long polar fimbrial outer membrane usher protein LpfC [K07347]
* SEEH1578_09005: fimbrial outer membrane usher protein SthC [K07347]
* SEEH1578_09145: outer membrane usher protein [K07347]
* SEEH1578_09955: fimbrial outer membrane usher protein StiC [K07347]
* SEEH1578_10000: fimbrial outer membrane usher protein [K07347]
* SEEH1578_11105: fimbrial outer membrane usher protein StbC [K07347]
* SEEH1578_20020: fimbrial outer membrane usher protein [K07347]
* SEEH1578_10190: PII uridylyl-transferase [K00990; EC 2.7.7.59]
* SEEH1578_22130: nitrogen regulatory protein P-II 1 [K04751]
* glnL (SEEH1578_06080): nitrogen regulation protein NR(II) [K07708; EC 2.7.13.3]
* glnG (SEEH1578_06075): nitrogen regulation protein NR(I) [K07712]
* glnA (SEEH1578_06085): glutamine synthetase [K01915; EC 6.3.1.2]
* SEEH1578_07045: sensor protein ZraS [K07709; EC 2.7.13.3]
* SEEH1578_07050: transcriptional regulatory protein ZraR [K07713]
* zraP (SEEH1578_07040): zinc resistance protein [K07803]
* SEEH1578_01150: acyltransferase [K00626; EC 2.3.1.9]
* SEEH1578_21315: Phosphoglycerate transport regulatory protein PgtC [K08478]
* SEEH1578_21310: phosphoglycerate transport system sensor protein PgtB [K08475; EC 2.7.13.3]
* SEEH1578_21305: phosphoglycerate transport system transcriptional regulator PgtA [K08476]
* SEEH1578_21325: Phosphoglycerate transporter protein PgtP [K11382]
* SEEH1578_04150: C4-dicarboxylate transporter DctA [K11103]
* SEEH1578_02705: RNA polymerase factor sigma-54 [K03092]
* SEEH1578_22145: sensory histidine kinase GlrK [K07711; EC 2.7.13.3]
* SEEH1578_22135: response regulator GlrR [K07715]
* SEEH1578_01890: hydrogenase 2 small subunit [K06282; EC 1.12.99.6]
* SEEH1578_16910: uptake hydrogenase small subunit [K06282; EC 1.12.99.6]
* SEEH1578_18190: hydrogenase 1, small subunit [K06282; EC 1.12.99.6]
* SEEH1578_01875: hydrogenase 2 large subunit [K06281; EC 1.12.99.6]
* SEEH1578_16905: hydrogenase-1 large subunit [K06281; EC 1.12.99.6]
* SEEH1578_18195: hydrogenase 1 large subunit [K06281; EC 1.12.99.6]
* SEEH1578_16900: Ni/Fe-hydrogenase 1 b-type cytochrome subunit HyaC2 [K03620]
* SEEH1578_18200: hydrogenase 1 b-type cytochrome subunit [K03620]
* SEEH1578_18895: chemotaxis methyltransferase CheR [K00575; EC 2.1.1.80]
* SEEH1578_01900: Methyl-accepting chemotaxis protein I (serine chemoreceptor protein) [K03406]
* SEEH1578_03955: methyl-accepting chemotaxis citrate transducer [K03406]
* SEEH1578_08720: methyl-accepting chemotaxis protein I [K05874]
* SEEH1578_02220: Methyl-accepting chemotaxis protein I (serine chemoreceptor protein) [K05875]
* SEEH1578_18900: methyl-accepting chemotaxis protein II [K05875]
* SEEH1578_17375: methyl-accepting chemotaxis protein III [K05876]
* SEEH1578_02225: aerotaxis receptor [K03776]
* SEEH1578_18905: purine-binding chemotaxis protein [K03408]
* SEEH1578_18910: chemotaxis protein CheA [K03407; EC 2.7.13.3]
* SEEH1578_18885: chemotaxis regulatory protein CheY [K03413]
* SEEH1578_18890: chemotaxis-specific protein-glutamate methyltransferase [K03412; EC 3.1.1.61, 3.5.1.44]
* SEEH1578_20850: CheW protein [K03415]
* SEEH1578_01990: trap dicarboxylate transporter subunit DctP [K11688]
* SEEH1578_04450: TRAP family 2,3-diketo-L-gulonate transporter periplasmic 2,3-diketo-L-gulonate-binding protein [K11688]
* SEEH1578_06310: hypothetical protein [K11688]
* SEEH1578_01995: TRAP-type transport system, small permeasetransporter [K11689]
* SEEH1578_04440: 2,3-diketo-L-gulonate TRAP transporter small permease protein YiaM [K11689]
* SEEH1578_06305: putative TRAP transporter small permease protein [K11689]
* SEEH1578_02000: TRAP-type C4-dicarboxylate transport system, large permease component [K11690]
* SEEH1578_04445: L-dehydroascorbate transporter large permease subunit [K11690]
* SEEH1578_06300: trap dicarboxylate transporter subunit DctM [K11690]
* SEEH1578_16165: Tetrathionate reductase sensory transduction histidine kinase [K13040; EC 2.7.13.3]
* SEEH1578_16170: response regulator [K13041]
* SEEH1578_16150: tetrathionate reductase subunit A [K08357]
* SEEH1578_16160: tetrathionate reductase subunit B [K08358]
* SEEH1578_16155: tetrathionate reductase subunit C [K08359]
* SEEH1578_16195: two component system sensor kinase SsrA [K14978]
* SEEH1578_16190: two component system sensor kinase SsrB [K14979]
* SEEH1578_12745: glutamate/aspartate transport ATP-binding protein GltL [K10004; EC 7.4.2.1]
* SEEH1578_12750: glutamate/aspartate transport system permease GltK [K10002]
* SEEH1578_12755: glutamate/aspartate ABC transporter permease GltJ [K10003]
* SEEH1578_12760: glutamate and aspartate transporter subunit [K10001]
* SEEH1578_03415: DNA-binding transcriptional dual regulator Crp [K10914]
* SEEH1578_16845: glutaminase [K01425; EC 3.5.1.2]
* SEEH1578_11220: putative terminal oxidase subunit I [K00425; EC 7.1.1.7]
* SEEH1578_13110: cytochrome d terminal oxidase subunit 1 [K00425; EC 7.1.1.7]
* SEEH1578_18220: cytochrome bd-II oxidase subunit 1 [K00425; EC 7.1.1.7]
* SEEH1578_11225: terminal oxidase subunit II [K00426; EC 7.1.1.7]
* SEEH1578_13115: cytochrome d ubiquinol oxidase subunit 2 [K00426; EC 7.1.1.7]
* SEEH1578_18225: cytochrome bd-II oxidase subunit 2 [K00426; EC 7.1.1.7]
* SEEH1578_13120: hypothetical protein [K00424; EC 7.1.1.7]
* SEEH1578_18230: hypothetical protein [K22501; EC 7.1.1.7]
* tolC (SEEH1578_02075): outer membrane channel protein [K12340]
* SEEH1578_19870: polysaccharide export protein Wza [K01991]
* SEEH1578_19865: tyrosine phosphatase [K25307; EC 3.1.3.48]
* SEEH1578_19860: tyrosine kinase [K16692; EC 2.7.10.3]
* SEEH1578_05715: UDP-N-acetyl-D-glucosamine 2-epimerase [K01791; EC 5.1.3.14]
* wecC (SEEH1578_05720): UDP-N-acetyl-D-mannosamine dehydrogenase [K02472; EC 1.1.1.336]
* SEEH1578_13320: acyl-CoA thioesterase [K01051; EC 3.1.1.11]
* SEEH1578_15090: anti-sigma28 factor FlgM [K02398]

This pathway is Two-component system - Salmonella enterica subsp. enterica serovar Heidelberg 41578.
KEGG pathway seeh02020
Class: Environmental Information Processing > Signal transduction

Two-component signal transduction systems enable bacteria to sense, respond, and adapt to changes in their environment or in their intracellular state. Each two-component system consists of a sensor protein-histidine kinase (HK) and a response regulator (RR). In the prototypical two-component pathway, the sensor HK phosphorylates its own conserved His residue in response to a signal(s) in the environment. Subsequently, the phosphoryl group of HK is transferred onto a specific Asp residue on the RR. The activated RR can then effect changes in cellular physiology, often by regulating gene expression. Two-component pathways thus often enable cells to sense and respond to stimuli by inducing changes in transcription.
